De Novo Triacylglycerol Biosynthesis TG(8:0/8:0/i-24:0) (SMP0106506, PW107547)

Organism: Rattus norvegicus
Category: Metabolic

Description:
A triglyceride (TG, triacylglycerol, TAG, or triacylglyceride) is an ester derived from glycerol and three fatty acids. Triglycerides are the main constituents of body fat in humans and other animals, as well as vegetable fat. They are also present in the blood to enable the bidirectional transference of adipose fat and blood glucose from the liver, and are a major component of human skin oils (Wikipedia). De novo biosynthesis of triglycerides is also known as the phosphatidic acid pathway, and it is mainly associated with the liver and adipose tissue. All membrane-localized enzymes are coloured dark green in the image. First, dihydroxyacetone phosphate (or glycerone phosphate) from glycolysis is used by the cytosolic enzyme glycerol-3-phosphate dehydrogenase [NAD(+)] to synthesize sn-glycerol 3-phosphate. Second, the mitochondrial outer membrane enzyme glycerol-3-phosphate acyltransferase esterifies an acyl-group to the sn-1 position of sn-glycerol 3-phosphate to form 1-acyl-sn-glycerol 3-phosphate (lysophosphatidic acid or LPA). The next three steps are localized to the endoplasmic reticulum membrane. The enzyme 1-acyl-sn-glycerol-3-phosphate acyltransferase converts LPA into phosphatidic acid (1,2-diacyl-sn-glycerol 3-phosphate) by esterifying an acyl-group to the sn-2 position of the glycerol backbone. Next, magnesium-dependent phosphatidate phosphatase catalyzes the conversion of phosphatidic acid into diacylglycerol. Last, the enzyme diacylglycerol O-acyltransferase synthesizes triacylglycerol from diacylglycerol and a fatty acyl-CoA.

Steps:
1. NADH + Dihydroxyacetone phosphate + Hydrogen Ion => NAD + Glycerol 3-phosphate; catalysed by Glycerol-3-phosphate dehydrogenase [NAD(+)], cytoplasmic (Gpd1l)
2. Octanoyl-CoA + Glycerol 3-phosphate => Coenzyme A + LPA(8:0/0:0); catalysed by Glycerol-3-phosphate acyltransferase 2, mitochondrial (Gpat2)
3. Transport: LPA(8:0/0:0) [Mitochondrial Outer Membrane] => LPA(8:0/0:0) [Endoplasmic Reticulum Membrane]
4. LPA(8:0/0:0) + Octanoyl-CoA => Coenzyme A + PA(8:0/8:0); catalysed by 1-acylglycerol-3-phosphate O-acyltransferase 1
5. PA(8:0/8:0) + Water => DG(8:0/8:0/0:0) + Phosphate; catalysed by Lipin 2
6. Isotetracosanoyl-CoA + DG(8:0/8:0/0:0) => Coenzyme A + TG(8:0/8:0/i-24:0); catalysed by Diacylglycerol O-acyltransferase (Dgat1)

Linked pathways:
Glycolysis via Dihydroxyacetone phosphate

Proteins:
Glycerol-3-phosphate dehydrogenase [NAD(+)] (Gpd1l, D3ZAP9); Glycerol-3-phosphate acyltransferase 2, mitochondrial (Gpat2, D3ZI76); 1-acylglycerol-3-phosphate O-acyltransferase 1; Lipin 2; Diacylglycerol O-acyltransferase 1 (Dgat1, Q9ERM3)

Metabolites:
Coenzyme A; DG(8:0/8:0/0:0); Dihydroxyacetone phosphate; Glycerol 3-phosphate; Hydrogen Ion; Isotetracosanoyl-CoA; LPA(8:0/0:0); NAD; NADH; Octanoyl-CoA; PA(8:0/8:0); Phosphate; TG(8:0/8:0/i-24:0); Water